One subsystem of AGORA2 Escherichia coli TW10722, a genome-scale metabolic model of Escherichia coli TW10722, version 2.01: 1145 reactions (part 1 of 5).

1. 1,5-Diaminopentane diffusion extracellular to periplasm
   1,5-Diaminopentane [extracellular space] <=> 1,5-Diaminopentane [periplasm]

2. Lysine/Cadaverine antiporter, periplasmatic
   1,5-Diaminopentane [cytosol] + H+ [periplasm] + L-lysine [periplasm] <=> 1,5-Diaminopentane [periplasm] + H+ [cytosol] + L-lysine [cytosol]

3. L-lysine reversible transport via proton symport, periplasmatic
   H+ [periplasm] + L-lysine [periplasm] <=> H+ [cytosol] + L-lysine [cytosol]

4. L-lysine transport out via proton antiport (cytoplasm to extracellular), periplasmatic
   H+ [periplasm] + L-lysine [cytosol] => H+ [cytosol] + L-lysine [periplasm]

5. L-lysine diffusion extracellular to periplasm
   L-lysine [extracellular space] <=> L-lysine [periplasm]

6. 1,5-Diaminopentane (cadaverine) export, periplasmatic
   1,5-Diaminopentane [cytosol] => 1,5-Diaminopentane [periplasm]

7. 1-hydroxy S-ibuprofen-glucuronide diffusion extracellular to periplasm
   1-hydroxy S-ibuprofen-glucuronide [extracellular space] <=> 1-hydroxy S-ibuprofen-glucuronide [periplasm]

8. Glucuronate transport in via proton symport (in),1-hydroxy S-ibuprofen-glucuronide, periplasmatic
   1-hydroxy S-ibuprofen-glucuronide [periplasm] + H+ [periplasm] => 1-hydroxy S-ibuprofen-glucuronide [cytosol] + H+ [cytosol]

9. beta-glucuronidase reaction product export,1-hydroxy S-ibuprofen, periplasmatic
   1-hydroxy S-ibuprofen [cytosol] => 1-hydroxy S-ibuprofen [periplasm]

10. 1-hydroxy S-ibuprofen diffusion extracellular to periplasm
   1-hydroxy S-ibuprofen [extracellular space] <=> 1-hydroxy S-ibuprofen [periplasm]

11. 1-OH-midazolam-glucuronide diffusion extracellular to periplasm
   1-OH-midazolam-glucuronide [extracellular space] <=> 1-OH-midazolam-glucuronide [periplasm]

12. Glucuronate transport in via proton symport 1-OH-midazolam-glucuronide, periplasmatic
   1-OH-midazolam-glucuronide [periplasm] + H+ [periplasm] => 1-OH-midazolam-glucuronide [cytosol] + H+ [cytosol]

13. beta-glucuronidase reaction product export 1-OH-midazolam, periplasmatic
   1-OH-midazolam [cytosol] => 1-OH-midazolam [periplasm]

14. 1-OH-midazolam diffusion extracellular to periplasm
   1-OH-midazolam [extracellular space] <=> 1-OH-midazolam [periplasm]

15. 2-Dehydro-3-deoxy-D-gluconate diffusion extracellular to periplasm
   2-Dehydro-3-deoxy-D-gluconate [extracellular space] <=> 2-Dehydro-3-deoxy-D-gluconate [periplasm]

16. 2-dehydro-3-deoxy-D-gluconate transport via proton symport, reversible, periplasmatic
   2-Dehydro-3-deoxy-D-gluconate [periplasm] + H+ [periplasm] <=> 2-Dehydro-3-deoxy-D-gluconate [cytosol] + H+ [cytosol]

17. 2-Demethylmenaquinone 8 diffusion extracellular to periplasm
   2-Demethylmenaquinone 8 [extracellular space] <=> 2-Demethylmenaquinone 8 [periplasm]

18. 2-Demethylmenaquinone 8 uptake via ABC transporter, periplasmatic
   2-Demethylmenaquinone 8 [periplasm] + ATP [cytosol] + H2O [cytosol] => 2-Demethylmenaquinone 8 [cytosol] + ADP [cytosol] + H+ [cytosol] + phosphate [cytosol]

19. 2-hydroxy-atorvastatin-acyl-glucuronide diffusion extracellular to periplasm
   2-hydroxy-atorvastatin-acyl-glucuronide [extracellular space] <=> 2-hydroxy-atorvastatin-acyl-glucuronide [periplasm]

20. Glucuronate transport in via proton symport 2-hydroxy-atorvastatin-acyl-glucuronide, periplasmatic
   2-hydroxy-atorvastatin-acyl-glucuronide [periplasm] + H+ [periplasm] => 2-hydroxy-atorvastatin-acyl-glucuronide [cytosol] + H+ [cytosol]

21. beta-glucuronidase reaction product export 2-hydroxy-atorvastatin-acid / ortho-hydroxy-atorvastatin acid, periplasmatic
   2-hydroxy-atorvastatin-acid / ortho-hydroxy-atorvastatin acid [cytosol] => 2-hydroxy-atorvastatin-acid / ortho-hydroxy-atorvastatin acid [periplasm]

22. 2-hydroxy-atorvastatin-acid / ortho-hydroxy-atorvastatin acid diffusion extracellular to periplasm
   2-hydroxy-atorvastatin-acid / ortho-hydroxy-atorvastatin acid [extracellular space] <=> 2-hydroxy-atorvastatin-acid / ortho-hydroxy-atorvastatin acid [periplasm]

23. 2-hydroxy-atorvastatin-lactone-glucuronide diffusion extracellular to periplasm
   2-hydroxy-atorvastatin-lactone-glucuronide [extracellular space] <=> 2-hydroxy-atorvastatin-lactone-glucuronide [periplasm]

24. Glucuronate transport in via proton symport 2-hydroxy-atorvastatin-lactone-glucuronide, periplasmatic
   2-hydroxy-atorvastatin-lactone-glucuronide [periplasm] + H+ [periplasm] => 2-hydroxy-atorvastatin-lactone-glucuronide [cytosol] + H+ [cytosol]

25. beta-glucuronidase reaction product export 2-hydroxy-atorvastatin-lactone / ortho-hydroxy-atorvastatin lactone, periplasmatic
   2-hydroxy-atorvastatin-lactone / ortho-hydroxy-atorvastatin lactone [cytosol] => 2-hydroxy-atorvastatin-lactone / ortho-hydroxy-atorvastatin lactone [periplasm]

26. 2-hydroxy-atorvastatin-lactone / ortho-hydroxy-atorvastatin lactone diffusion extracellular to periplasm
   2-hydroxy-atorvastatin-lactone / ortho-hydroxy-atorvastatin lactone [extracellular space] <=> 2-hydroxy-atorvastatin-lactone / ortho-hydroxy-atorvastatin lactone [periplasm]

27. 2-hydroxy S-ibuprofen-glucuronide diffusion extracellular to periplasm
   2-hydroxy S-ibuprofen-glucuronide [extracellular space] <=> 2-hydroxy S-ibuprofen-glucuronide [periplasm]

28. Glucuronate transport in via proton symport (in),2-hydroxy S-ibuprofen-glucuronide, periplasmatic
   2-hydroxy S-ibuprofen-glucuronide [periplasm] + H+ [periplasm] => 2-hydroxy S-ibuprofen-glucuronide [cytosol] + H+ [cytosol]

29. beta-glucuronidase reaction product export,2-hydroxy-S-ibuprofen, periplasmatic
   2-hydroxy-S-ibuprofen [cytosol] => 2-hydroxy-S-ibuprofen [periplasm]

30. 2-hydroxy-S-ibuprofen diffusion extracellular to periplasm
   2-hydroxy-S-ibuprofen [extracellular space] <=> 2-hydroxy-S-ibuprofen [periplasm]

31. 2-Hydroxyphenylacetate diffusion extracellular to periplasm
   2-Hydroxyphenylacetate [extracellular space] <=> 2-Hydroxyphenylacetate [periplasm]

32. 2-Hydroxyphenylacetate transport in via proton symport reversible, periplasmatic
   2-Hydroxyphenylacetate [periplasm] + H+ [periplasm] <=> 2-Hydroxyphenylacetate [cytosol] + H+ [cytosol]

33. 2-Oxobutanoate diffusion extracellular to periplasm
   2-Oxobutanoate [extracellular space] <=> 2-Oxobutanoate [periplasm]

34. 2-Oxobutanoate transport via proton symport, reversible, periplasmatic
   2-Oxobutanoate [periplasm] + H+ [periplasm] <=> 2-Oxobutanoate [cytosol] + H+ [cytosol]

35. 2-Hydroxy Carbamazepine Glucuronide diffusion extracellular to periplasm
   2-Hydroxy Carbamazepine Glucuronide [extracellular space] <=> 2-Hydroxy Carbamazepine Glucuronide [periplasm]

36. Glucuronate transport in via proton symport 2-Hydroxy Carbamazepine Glucuronide, periplasmatic
   2-Hydroxy Carbamazepine Glucuronide [periplasm] + H+ [periplasm] => 2-Hydroxy Carbamazepine Glucuronide [cytosol] + H+ [cytosol]

37. beta-glucuronidase reaction product export 2-Hydroxycarbamazepine, periplasmatic
   2-Hydroxycarbamazepine [cytosol] => 2-Hydroxycarbamazepine [periplasm]

38. 2-Hydroxycarbamazepine diffusion extracellular to periplasm
   2-Hydroxycarbamazepine [extracellular space] <=> 2-Hydroxycarbamazepine [periplasm]

39. 2-Hydroxymetronidazole Glucuronide diffusion extracellular to periplasm
   2-Hydroxymetronidazole Glucuronide [extracellular space] <=> 2-Hydroxymetronidazole Glucuronide [periplasm]

40. Glucuronate transport in via proton symport 2-Hydroxymetronidazole Glucuronide, periplasmatic
   2-Hydroxymetronidazole Glucuronide [periplasm] + H+ [periplasm] => 2-Hydroxymetronidazole Glucuronide [cytosol] + H+ [cytosol]

41. beta-glucuronidase reaction product export 2-Hydroxymetronidazole, periplasmatic
   2-Hydroxymetronidazole [cytosol] => 2-Hydroxymetronidazole [periplasm]

42. 2-Hydroxymetronidazole diffusion extracellular to periplasm
   2-Hydroxymetronidazole [extracellular space] <=> 2-Hydroxymetronidazole [periplasm]

43. (3,4-dihydroxyphenyl)acetate diffusion extracellular to periplasm
   (3,4-dihydroxyphenyl)acetate [extracellular space] <=> (3,4-dihydroxyphenyl)acetate [periplasm]

44. (3,4-dihydroxyphenyl)acetate transport in via proton symport reversible, periplasmatic
   (3,4-dihydroxyphenyl)acetate [periplasm] + H+ [periplasm] <=> (3,4-dihydroxyphenyl)acetate [cytosol] + H+ [cytosol]

45. L-dopa diffusion extracellular to periplasm
   L-dopa [extracellular space] <=> L-dopa [periplasm]

46. L-Dopa/Dopamine antiport, periplasmatic
   L-dopa [periplasm] + Dopamine [cytosol] <=> L-dopa [cytosol] + Dopamine [periplasm]

47. Dopamine diffusion extracellular to periplasm
   Dopamine [extracellular space] <=> Dopamine [periplasm]

48. 3-hydroxy S-ibuprofen-glucuronide diffusion extracellular to periplasm
   3-hydroxy S-ibuprofen-glucuronide [extracellular space] <=> 3-hydroxy S-ibuprofen-glucuronide [periplasm]

49. Glucuronate transport in via proton symport (in),3-hydroxy S-ibuprofen-glucuronide, periplasmatic
   3-hydroxy S-ibuprofen-glucuronide [periplasm] + H+ [periplasm] => 3-hydroxy S-ibuprofen-glucuronide [cytosol] + H+ [cytosol]

50. beta-glucuronidase reaction product export,3-hydroxy S-ibuprofen, periplasmatic
   3-hydroxy S-ibuprofen [cytosol] => 3-hydroxy S-ibuprofen [periplasm]

51. 3-hydroxy S-ibuprofen diffusion extracellular to periplasm
   3-hydroxy S-ibuprofen [extracellular space] <=> 3-hydroxy S-ibuprofen [periplasm]

52. 3-Hydroxyphenylacetate diffusion extracellular to periplasm
   3-Hydroxyphenylacetate [extracellular space] <=> 3-Hydroxyphenylacetate [periplasm]

53. 3-Hydroxyphenylacetate transport in via proton symport reversible, periplasmatic
   3-Hydroxyphenylacetate [periplasm] + H+ [periplasm] <=> 3-Hydroxyphenylacetate [cytosol] + H+ [cytosol]

54. beta-glucuronidase reaction product export 3-methoxy-acetaminophen, periplasmatic
   3-methoxy-acetaminophen [cytosol] => 3-methoxy-acetaminophen [periplasm]

55. 3-methoxy-acetaminophen diffusion extracellular to periplasm
   3-methoxy-acetaminophen [extracellular space] <=> 3-methoxy-acetaminophen [periplasm]

56. 3-Hydroxy Carbamazepine Glucuronide diffusion extracellular to periplasm
   3-Hydroxy Carbamazepine Glucuronide [extracellular space] <=> 3-Hydroxy Carbamazepine Glucuronide [periplasm]

57. Glucuronate transport in via proton symport 3-Hydroxy Carbamazepine Glucuronide, periplasmatic
   3-Hydroxy Carbamazepine Glucuronide [periplasm] + H+ [periplasm] => 3-Hydroxy Carbamazepine Glucuronide [cytosol] + H+ [cytosol]

58. beta-glucuronidase reaction product export 3-Hydroxycarbamazepine, periplasmatic
   3-Hydroxycarbamazepine [cytosol] => 3-Hydroxycarbamazepine [periplasm]

59. 3-Hydroxycarbamazepine diffusion extracellular to periplasm
   3-Hydroxycarbamazepine [extracellular space] <=> 3-Hydroxycarbamazepine [periplasm]

60. 3-Hydroxydesloratadine Glucuronide diffusion extracellular to periplasm
   3-Hydroxydesloratadine Glucuronide [extracellular space] <=> 3-Hydroxydesloratadine Glucuronide [periplasm]

61. Glucuronate transport in via proton symport 3-Hydroxydesloratadine Glucuronide, periplasmatic
   3-Hydroxydesloratadine Glucuronide [periplasm] + H+ [periplasm] => 3-Hydroxydesloratadine Glucuronide [cytosol] + H+ [cytosol]

62. beta-glucuronidase reaction product export 3-Hydroxydesloratadine, periplasmatic
   3-Hydroxydesloratadine [cytosol] => 3-Hydroxydesloratadine [periplasm]

63. 3-Hydroxydesloratadine diffusion extracellular to periplasm
   3-Hydroxydesloratadine [extracellular space] <=> 3-Hydroxydesloratadine [periplasm]

64. 3-Hydroxy N-Desethylamiodarone Glucuronide (3-Hydroxy_MDEA_Glc) (M15) diffusion extracellular to periplasm
   3-Hydroxy N-Desethylamiodarone Glucuronide (3-Hydroxy_MDEA_Glc) (M15) [extracellular space] <=> 3-Hydroxy N-Desethylamiodarone Glucuronide (3-Hydroxy_MDEA_Glc) (M15) [periplasm]

65. Glucuronate transport in via proton symport 3-Hydroxy N-Desethylamiodarone Glucuronide (3-Hydroxy_MDEA_Glc) (M15), periplasmatic
   3-Hydroxy N-Desethylamiodarone Glucuronide (3-Hydroxy_MDEA_Glc) (M15) [periplasm] + H+ [periplasm] => 3-Hydroxy N-Desethylamiodarone Glucuronide (3-Hydroxy_MDEA_Glc) (M15) [cytosol] + H+ [cytosol]

66. beta-glucuronidase reaction product export 3-Hydroxy N-Desethylamiodarone (3-Hydroxy_MDEA) (M8), periplasmatic
   3-Hydroxy N-Desethylamiodarone (3-Hydroxy_MDEA) (M8) [cytosol] => 3-Hydroxy N-Desethylamiodarone (3-Hydroxy_MDEA) (M8) [periplasm]

67. 3-Hydroxy N-Desethylamiodarone (3-Hydroxy_MDEA) (M8) diffusion extracellular to periplasm
   3-Hydroxy N-Desethylamiodarone (3-Hydroxy_MDEA) (M8) [extracellular space] <=> 3-Hydroxy N-Desethylamiodarone (3-Hydroxy_MDEA) (M8) [periplasm]

68. 3-Hydroxymorphinan O-Glucuronide diffusion extracellular to periplasm
   3-Hydroxymorphinan O-Glucuronide [extracellular space] <=> 3-Hydroxymorphinan O-Glucuronide [periplasm]

69. Glucuronate transport in via proton symport 3-Hydroxymorphinan O-Glucuronide, periplasmatic
   3-Hydroxymorphinan O-Glucuronide [periplasm] + H+ [periplasm] => 3-Hydroxymorphinan O-Glucuronide [cytosol] + H+ [cytosol]

70. beta-glucuronidase reaction product export 3-Hydroxymorphinan, periplasmatic
   3-Hydroxymorphinan [cytosol] => 3-Hydroxymorphinan [periplasm]

71. 3-Hydroxymorphinan diffusion extracellular to periplasm
   3-Hydroxymorphinan [extracellular space] <=> 3-Hydroxymorphinan [periplasm]

72. 4-Aminobutanoate diffusion extracellular to periplasm
   4-Aminobutanoate [extracellular space] <=> 4-Aminobutanoate [periplasm]

73. 4-aminobutyrate reversible transport in via proton symport, irreversible, periplasmatic
   4-Aminobutanoate [periplasm] + H+ [periplasm] => 4-Aminobutanoate [cytosol] + H+ [cytosol]

74. 4-aminobutyrate/glutamate antiport, periplasmatic
   4-Aminobutanoate [cytosol] + L-glutamate [periplasm] <=> 4-Aminobutanoate [periplasm] + L-glutamate [cytosol]

75. 4-Aminobenzoate diffusion extracellular to periplasm
   4-Aminobenzoate [extracellular space] <=> 4-Aminobenzoate [periplasm]

76. 4-aminobenzoic acid transport via proton symport, periplasmatic
   4-Aminobenzoate [periplasm] + H+ [periplasm] => 4-Aminobenzoate [cytosol] + H+ [cytosol]

77. 4-Dehydroxytempol 1-O-Glucuronide diffusion extracellular to periplasm
   4-Dehydroxytempol 1-O-Glucuronide [extracellular space] <=> 4-Dehydroxytempol 1-O-Glucuronide [periplasm]

78. Glucuronate transport in via proton symport 4-Dehydroxytempol 1-O-Glucuronide, periplasmatic
   4-Dehydroxytempol 1-O-Glucuronide [periplasm] + H+ [periplasm] => 4-Dehydroxytempol 1-O-Glucuronide [cytosol] + H+ [cytosol]

79. beta-glucuronidase reaction product export 4-Dehydroxytempol, periplasmatic
   4-Dehydroxytempol [cytosol] => 4-Dehydroxytempol [periplasm]

80. 4-Dehydroxytempol diffusion extracellular to periplasm
   4-Dehydroxytempol [extracellular space] <=> 4-Dehydroxytempol [periplasm]

81. 4-OH-midazolam-glucuronide diffusion extracellular to periplasm
   4-OH-midazolam-glucuronide [extracellular space] <=> 4-OH-midazolam-glucuronide [periplasm]

82. Glucuronate transport in via proton symport 4-OH-midazolam-glucuronide, periplasmatic
   4-OH-midazolam-glucuronide [periplasm] + H+ [periplasm] => 4-OH-midazolam-glucuronide [cytosol] + H+ [cytosol]

83. beta-glucuronidase reaction product export 4-OH-midazolam, periplasmatic
   4-OH-midazolam [cytosol] => 4-OH-midazolam [periplasm]

84. 4-OH-midazolam diffusion extracellular to periplasm
   4-OH-midazolam [extracellular space] <=> 4-OH-midazolam [periplasm]

85. 4-Hydroxydiclofenac Glucuronide diffusion extracellular to periplasm
   4-Hydroxydiclofenac Glucuronide [extracellular space] <=> 4-Hydroxydiclofenac Glucuronide [periplasm]

86. Glucuronate transport in via proton symport 4-Hydroxydiclofenac Glucuronide, periplasmatic
   4-Hydroxydiclofenac Glucuronide [periplasm] + H+ [periplasm] => 4-Hydroxydiclofenac Glucuronide [cytosol] + H+ [cytosol]

87. beta-glucuronidase reaction product export 4-Hydroxydiclofenac, periplasmatic
   4-Hydroxydiclofenac [cytosol] => 4-Hydroxydiclofenac [periplasm]

88. 4-Hydroxydiclofenac diffusion extracellular to periplasm
   4-Hydroxydiclofenac [extracellular space] <=> 4-Hydroxydiclofenac [periplasm]

89. 4-Hydroxybenzyl Ketoprofen Glucuronide diffusion extracellular to periplasm
   4-Hydroxybenzyl Ketoprofen Glucuronide [extracellular space] <=> 4-Hydroxybenzyl Ketoprofen Glucuronide [periplasm]

90. Glucuronate transport in via proton symport 4-Hydroxybenzyl Ketoprofen Glucuronide, periplasmatic
   4-Hydroxybenzyl Ketoprofen Glucuronide [periplasm] + H+ [periplasm] => 4-Hydroxybenzyl Ketoprofen Glucuronide [cytosol] + H+ [cytosol]

91. beta-glucuronidase reaction product export 4-Hydroxybenzyl Ketoprofen, periplasmatic
   4-Hydroxybenzyl Ketoprofen [cytosol] => 4-Hydroxybenzyl Ketoprofen [periplasm]

92. 4-Hydroxybenzyl Ketoprofen diffusion extracellular to periplasm
   4-Hydroxybenzyl Ketoprofen [extracellular space] <=> 4-Hydroxybenzyl Ketoprofen [periplasm]

93. 4-Hydroxy Levamisole Glucuronide diffusion extracellular to periplasm
   4-Hydroxy Levamisole Glucuronide [extracellular space] <=> 4-Hydroxy Levamisole Glucuronide [periplasm]

94. Glucuronate transport in via proton symport 4-Hydroxy Levamisole Glucuronide, periplasmatic
   4-Hydroxy Levamisole Glucuronide [periplasm] + H+ [periplasm] => 4-Hydroxy Levamisole Glucuronide [cytosol] + H+ [cytosol]

95. beta-glucuronidase reaction product export 4-Hydroxy Levamisole (M1), periplasmatic
   4-Hydroxy Levamisole (M1) [cytosol] => 4-Hydroxy Levamisole (M1) [periplasm]

96. 4-Hydroxy Levamisole (M1) diffusion extracellular to periplasm
   4-Hydroxy Levamisole (M1) [extracellular space] <=> 4-Hydroxy Levamisole (M1) [periplasm]

97. 4-Hydroxymethamphetamine Glucuronide diffusion extracellular to periplasm
   4-Hydroxymethamphetamine Glucuronide [extracellular space] <=> 4-Hydroxymethamphetamine Glucuronide [periplasm]

98. Glucuronate transport in via proton symport 4-Hydroxymethamphetamine Glucuronide, periplasmatic
   4-Hydroxymethamphetamine Glucuronide [periplasm] + H+ [periplasm] => 4-Hydroxymethamphetamine Glucuronide [cytosol] + H+ [cytosol]

99. beta-glucuronidase reaction product export 4-Hydroxymethamphetamine, periplasmatic
   4-Hydroxymethamphetamine [cytosol] => 4-Hydroxymethamphetamine [periplasm]

100. 4-Hydroxymethamphetamine diffusion extracellular to periplasm
   4-Hydroxymethamphetamine [extracellular space] <=> 4-Hydroxymethamphetamine [periplasm]

101. 4-Hydroxypropranolol Glucuronide diffusion extracellular to periplasm
   4-Hydroxypropranolol Glucuronide [extracellular space] <=> 4-Hydroxypropranolol Glucuronide [periplasm]

102. Glucuronate transport in via proton symport 4-Hydroxypropranolol Glucuronide, periplasmatic
   4-Hydroxypropranolol Glucuronide [periplasm] + H+ [periplasm] => 4-Hydroxypropranolol Glucuronide [cytosol] + H+ [cytosol]

103. beta-glucuronidase reaction product export 4-Hydroxypropanolol, periplasmatic
   4-Hydroxypropanolol [cytosol] => 4-Hydroxypropanolol [periplasm]

104. 4-Hydroxypropanolol diffusion extracellular to periplasm
   4-Hydroxypropanolol [extracellular space] <=> 4-Hydroxypropanolol [periplasm]

105. 4-Hydroxy Triazolam Glucuronide diffusion extracellular to periplasm
   4-Hydroxy Triazolam Glucuronide [extracellular space] <=> 4-Hydroxy Triazolam Glucuronide [periplasm]

106. Glucuronate transport in via proton symport 4-Hydroxy Triazolam Glucuronide, periplasmatic
   4-Hydroxy Triazolam Glucuronide [periplasm] + H+ [periplasm] => 4-Hydroxy Triazolam Glucuronide [cytosol] + H+ [cytosol]

107. beta-glucuronidase reaction product export 4-Hydroxytriazolam, periplasmatic
   4-Hydroxytriazolam [cytosol] => 4-Hydroxytriazolam [periplasm]

108. 4-Hydroxytriazolam diffusion extracellular to periplasm
   4-Hydroxytriazolam [extracellular space] <=> 4-Hydroxytriazolam [periplasm]

109. 4-Hydroxyvoriconazole Glucuronide diffusion extracellular to periplasm
   4-Hydroxyvoriconazole Glucuronide [extracellular space] <=> 4-Hydroxyvoriconazole Glucuronide [periplasm]

110. Glucuronate transport in via proton symport 4-Hydroxyvoriconazole Glucuronide, periplasmatic
   4-Hydroxyvoriconazole Glucuronide [periplasm] + H+ [periplasm] => 4-Hydroxyvoriconazole Glucuronide [cytosol] + H+ [cytosol]

111. beta-glucuronidase reaction product export 4-Hydroxyvoriconazole, periplasmatic
   4-Hydroxyvoriconazole [cytosol] => 4-Hydroxyvoriconazole [periplasm]

112. 4-Hydroxyvoriconazole diffusion extracellular to periplasm
   4-Hydroxyvoriconazole [extracellular space] <=> 4-Hydroxyvoriconazole [periplasm]

113. 5-aminosalicylic acid (Mesalamine) diffusion extracellular to periplasm
   5-Aminosalicylic Acid (Mesalamine) [extracellular space] <=> 5-Aminosalicylic Acid (Mesalamine) [periplasm]

114. 5-aminosalicylic acid permease, periplasmatic
   5-Aminosalicylic Acid (Mesalamine) [periplasm] <=> 5-Aminosalicylic Acid (Mesalamine) [cytosol]

115. 5-Fluorouracil diffusion extracellular to periplasm
   5-Fluorouracil [extracellular space] <=> 5-Fluorouracil [periplasm]

116. 5-Fluorouracil transport via Faciliated Diffusion, periplasmatic
   5-Fluorouracil [periplasm] <=> 5-Fluorouracil [cytosol]

117. 5-Methyltetrahydrofolate diffusion extracellular to periplasm
   5-Methyltetrahydrofolate [extracellular space] <=> 5-Methyltetrahydrofolate [periplasm]

118. 5-hydroxy-fluvastatin-glucuronide diffusion extracellular to periplasm
   5-hydroxy-fluvastatin-glucuronide [extracellular space] <=> 5-hydroxy-fluvastatin-glucuronide [periplasm]

119. Glucuronate transport in via proton symport 5-hydroxy-fluvastatin-glucuronide, periplasmatic
   5-hydroxy-fluvastatin-glucuronide [periplasm] + H+ [periplasm] => 5-hydroxy-fluvastatin-glucuronide [cytosol] + H+ [cytosol]

120. beta-glucuronidase reaction product export 5-hydroxy-fluvastatin, periplasmatic
   5-hydroxy-fluvastatin [cytosol] => 5-hydroxy-fluvastatin [periplasm]

121. 5-hydroxy-fluvastatin diffusion extracellular to periplasm
   5-hydroxy-fluvastatin [extracellular space] <=> 5-hydroxy-fluvastatin [periplasm]

122. 5-Hydroxy-Sulfapyridine-O-Glucuronide diffusion extracellular to periplasm
   5-Hydroxy-Sulfapyridine-O-Glucuronide [extracellular space] <=> 5-Hydroxy-Sulfapyridine-O-Glucuronide [periplasm]

123. Glucuronate transport in via proton symport 5-Hydroxy-Sulfapyridine-O-Glucuronide, periplasmatic
   5-Hydroxy-Sulfapyridine-O-Glucuronide [periplasm] + H+ [periplasm] => 5-Hydroxy-Sulfapyridine-O-Glucuronide [cytosol] + H+ [cytosol]

124. beta-glucuronidase reaction product export 5-Hydroxy-Sulfapyridine, periplasmatic
   5-Hydroxy-Sulfapyridine [cytosol] => 5-Hydroxy-Sulfapyridine [periplasm]

125. 5-Hydroxy-Sulfapyridine diffusion extracellular to periplasm
   5-Hydroxy-Sulfapyridine [extracellular space] <=> 5-Hydroxy-Sulfapyridine [periplasm]

126. 6-beta-OH-gliclazide-glucuronide diffusion extracellular to periplasm
   6-beta-OH-gliclazide-glucuronide [extracellular space] <=> 6-beta-OH-gliclazide-glucuronide [periplasm]

127. Glucuronate transport in via proton symport 6-beta-OH-gliclazide-glucuronide, periplasmatic
   6-beta-OH-gliclazide-glucuronide [periplasm] + H+ [periplasm] => 6-beta-OH-gliclazide-glucuronide [cytosol] + H+ [cytosol]

128. beta-glucuronidase reaction product export 6-beta-OH-gliclazide, periplasmatic
   6-beta-OH-gliclazide [cytosol] => 6-beta-OH-gliclazide [periplasm]

129. 6-beta-OH-gliclazide diffusion extracellular to periplasm
   6-beta-OH-gliclazide [extracellular space] <=> 6-beta-OH-gliclazide [periplasm]

130. 6-hydroxy-fluvastatin-glucuronide diffusion extracellular to periplasm
   6-hydroxy-fluvastatin-glucuronide [extracellular space] <=> 6-hydroxy-fluvastatin-glucuronide [periplasm]

131. Glucuronate transport in via proton symport 6-hydroxy-fluvastatin-glucuronide, periplasmatic
   6-hydroxy-fluvastatin-glucuronide [periplasm] + H+ [periplasm] => 6-hydroxy-fluvastatin-glucuronide [cytosol] + H+ [cytosol]

132. beta-glucuronidase reaction product export 6-hydroxy-fluvastatin, periplasmatic
   6-hydroxy-fluvastatin [cytosol] => 6-hydroxy-fluvastatin [periplasm]

133. 6-hydroxy-fluvastatin diffusion extracellular to periplasm
   6-hydroxy-fluvastatin [extracellular space] <=> 6-hydroxy-fluvastatin [periplasm]

134. 7-Aminoclonazepam diffusion extracellular to periplasm
   7-Aminoclonazepam [extracellular space] <=> 7-Aminoclonazepam [periplasm]

135. 7-beta-OH-gliclazide-glucuronide diffusion extracellular to periplasm
   7-beta-OH-gliclazide-glucuronide [extracellular space] <=> 7-beta-OH-gliclazide-glucuronide [periplasm]

136. Glucuronate transport in via proton symport (in),7-beta-OH-gliclazide-glucuronide, periplasmatic
   7-beta-OH-gliclazide-glucuronide [periplasm] + H+ [periplasm] => 7-beta-OH-gliclazide-glucuronide [cytosol] + H+ [cytosol]

137. beta-glucuronidase reaction product export,7-beta-OH-gliclazide, periplasmatic
   7-beta-OH-gliclazide [cytosol] => 7-beta-OH-gliclazide [periplasm]

138. 7-beta-OH-gliclazide diffusion extracellular to periplasm
   7-beta-OH-gliclazide [extracellular space] <=> 7-beta-OH-gliclazide [periplasm]

139. 7-Dehydrochenodeoxycholate diffusion extracellular to periplasm
   7-Dehydrochenodeoxycholate [extracellular space] <=> 7-Dehydrochenodeoxycholate [periplasm]

140. 3alpha,12alpha-Dihydroxy-7-oxo-5beta-cholanate diffusion extracellular to periplasm
   3alpha,12alpha-Dihydroxy-7-oxo-5beta-cholanate [extracellular space] <=> 3alpha,12alpha-Dihydroxy-7-oxo-5beta-cholanate [periplasm]

141. Bile acid transport, 7-Dehydrocholate, periplasmatic
   3alpha,12alpha-Dihydroxy-7-oxo-5beta-cholanate [periplasm] + H+ [periplasm] <=> 3alpha,12alpha-Dihydroxy-7-oxo-5beta-cholanate [cytosol] + H+ [cytosol]

142. 7-hydroxy-Efavirenz Glucuronide diffusion extracellular to periplasm
   7-hydroxy-Efavirenz Glucuronide [extracellular space] <=> 7-hydroxy-Efavirenz Glucuronide [periplasm]

143. Glucuronate transport in via proton symport 7-hydroxy-Efavirenz Glucuronide, periplasmatic
   7-hydroxy-Efavirenz Glucuronide [periplasm] + H+ [periplasm] => 7-hydroxy-Efavirenz Glucuronide [cytosol] + H+ [cytosol]

144. beta-glucuronidase reaction product export 7-hydroxy-Efavirenz, periplasmatic
   7-hydroxy-Efavirenz [cytosol] => 7-hydroxy-Efavirenz [periplasm]

145. 7-hydroxy-Efavirenz diffusion extracellular to periplasm
   7-hydroxy-Efavirenz [extracellular space] <=> 7-hydroxy-Efavirenz [periplasm]

146. 8,14-Dihydroxyefavirenz Glucuronide diffusion extracellular to periplasm
   8,14-Dihydroxyefavirenz Glucuronide [extracellular space] <=> 8,14-Dihydroxyefavirenz Glucuronide [periplasm]

147. Glucuronate transport in via proton symport 8 14-Dihydroxyefavirenz Glucuronide, periplasmatic
   8,14-Dihydroxyefavirenz Glucuronide [periplasm] + H+ [periplasm] => 8,14-Dihydroxyefavirenz Glucuronide [cytosol] + H+ [cytosol]

148. beta-glucuronidase reaction product export 8 14-Dihydroxyefavirenz, periplasmatic
   8,14-Dihydroxyefavirenz [cytosol] => 8,14-Dihydroxyefavirenz [periplasm]

149. 8,14-Dihydroxyefavirenz diffusion extracellular to periplasm
   8,14-Dihydroxyefavirenz [extracellular space] <=> 8,14-Dihydroxyefavirenz [periplasm]

150. 8-hydroxy-Efavirenz Glucuronide diffusion extracellular to periplasm
   8-hydroxy-Efavirenz Glucuronide [extracellular space] <=> 8-hydroxy-Efavirenz Glucuronide [periplasm]

151. Glucuronate transport in via proton symport 8-hydroxy-Efavirenz Glucuronide, periplasmatic
   8-hydroxy-Efavirenz Glucuronide [periplasm] + H+ [periplasm] => 8-hydroxy-Efavirenz Glucuronide [cytosol] + H+ [cytosol]

152. beta-glucuronidase reaction product export 8-hydroxy-Efavirenz, periplasmatic
   8-hydroxy-Efavirenz [cytosol] => 8-hydroxy-Efavirenz [periplasm]

153. 8-hydroxy-Efavirenz diffusion extracellular to periplasm
   8-hydroxy-Efavirenz [extracellular space] <=> 8-hydroxy-Efavirenz [periplasm]

154. N-Acetyl-5-Aminosalicylic Acid permease, periplasmatic
   N-Acetyl-5-Aminosalicylic Acid [cytosol] <=> N-Acetyl-5-Aminosalicylic Acid [periplasm]

155. N-Acetyl-5-Aminosalicylic Acid diffusion extracellular to periplasm
   N-Acetyl-5-Aminosalicylic Acid [extracellular space] <=> N-Acetyl-5-Aminosalicylic Acid [periplasm]

156. acetaldehyde diffusion extracellular to periplasm
   Acetaldehyde [extracellular space] <=> Acetaldehyde [periplasm]

157. Acetaldehyde Reversible Transport, periplasmatic
   Acetaldehyde [periplasm] <=> Acetaldehyde [cytosol]

158. N-acetyl-D-glucosamine diffusion extracellular to periplasm
   N-acetyl-D-glucosamine [extracellular space] <=> N-acetyl-D-glucosamine [periplasm]

159. N-Acetyl-D-glucosamine transport via PEP:Pyr PTS, periplasmatic
   N-acetyl-D-glucosamine [periplasm] + Phosphoenolpyruvate [cytosol] => N-acetyl-D-glucosamine 6-phosphate(2-) [cytosol] + Pyruvate [cytosol]

160. N-Acetylisoniazid permease, periplasmatic
   N-Acetylisoniazid [cytosol] <=> N-Acetylisoniazid [periplasm]

161. N-Acetylisoniazid diffusion extracellular to periplasm
   N-Acetylisoniazid [extracellular space] <=> N-Acetylisoniazid [periplasm]

162. Acetaminophen glucuronide diffusion extracellular to periplasm
   Acetaminophen glucuronide [extracellular space] <=> Acetaminophen glucuronide [periplasm]

163. Glucuronate transport in via proton symport Acetaminophen glucuronide, periplasmatic
   Acetaminophen glucuronide [periplasm] + H+ [periplasm] => Acetaminophen glucuronide [cytosol] + H+ [cytosol]

164. Acetaminophen Glucuronide diffusion extracellular to periplasm
   Acetaminophen Glucuronide [extracellular space] <=> Acetaminophen Glucuronide [periplasm]

165. Glucuronate transport in via proton symport Acetaminophen Glucuronide, periplasmatic
   Acetaminophen Glucuronide [periplasm] + H+ [periplasm] => Acetaminophen Glucuronide [cytosol] + H+ [cytosol]

166. beta-glucuronidase reaction product export Acetaminophen, periplasmatic
   acetaminophen/ paracetamol [cytosol] => acetaminophen/ paracetamol [periplasm]

167. acetaminophen/ paracetamol diffusion extracellular to periplasm
   acetaminophen/ paracetamol [extracellular space] <=> acetaminophen/ paracetamol [periplasm]

168. Acetyl 4-Aminobenzoylglycine Glucuronide diffusion extracellular to periplasm
   Acetyl 4-Aminobenzoylglycine Glucuronide [extracellular space] <=> Acetyl 4-Aminobenzoylglycine Glucuronide [periplasm]

169. Glucuronate transport in via proton symport Acetyl 4-Aminobenzoylglycine Glucuronide, periplasmatic
   Acetyl 4-Aminobenzoylglycine Glucuronide [periplasm] + H+ [periplasm] => Acetyl 4-Aminobenzoylglycine Glucuronide [cytosol] + H+ [cytosol]

170. beta-glucuronidase reaction product export Acetyl 4-Aminobenzoylglycine, periplasmatic
   Acetyl 4-Aminobenzoylglycine [cytosol] => Acetyl 4-Aminobenzoylglycine [periplasm]

171. Acetyl 4-Aminobenzoylglycine diffusion extracellular to periplasm
   Acetyl 4-Aminobenzoylglycine [extracellular space] <=> Acetyl 4-Aminobenzoylglycine [periplasm]

172. acetate diffusion extracellular to periplasm
   Acetate [extracellular space] <=> Acetate [periplasm]

173. acetate transporter, periplasmatic
   Acetate [periplasm] <=> Acetate [cytosol]

174. Adenosine diffusion extracellular to periplasm
   Adenosine [extracellular space] <=> Adenosine [periplasm]

175. Adenosine Transport Cnt3, periplasmatic
   Adenosine [periplasm] + H+ [periplasm] <=> Adenosine [cytosol] + H+ [cytosol]

176. Adenosylcobalamin diffusion extracellular to periplasm
   Adenosylcobalamin [extracellular space] <=> Adenosylcobalamin [periplasm]

177. Adenosylcobalamin transport via ABC system, periplasmatic
   Adenosylcobalamin [periplasm] + ATP [cytosol] + H2O [cytosol] => Adenosylcobalamin [cytosol] + ADP [cytosol] + H+ [cytosol] + phosphate [cytosol]

178. Release of B12 by SIMPle Diffusion, periplasmatic
   Adenosylcobalamin [cytosol] => Adenosylcobalamin [periplasm]

179. 2-Oxoglutarate diffusion extracellular to periplasm
   2-Oxoglutarate [extracellular space] <=> 2-Oxoglutarate [periplasm]

180. 2-oxoglutarate reversible transport via symport, periplasmatic
   2-Oxoglutarate [periplasm] + H+ [periplasm] <=> 2-Oxoglutarate [cytosol] + H+ [cytosol]

181. L-alanyl-L-aspartate diffusion extracellular to periplasm
   L-alanyl-L-aspartate [extracellular space] <=> L-alanyl-L-aspartate [periplasm]

182. L-alanyl-L-aspartate transport via ABC system, periplasmatic
   L-alanyl-L-aspartate [periplasm] + ATP [cytosol] + H2O [cytosol] => ADP [cytosol] + L-alanyl-L-aspartate [cytosol] + H+ [cytosol] + phosphate [cytosol]

183. L-alanyl-L-glutamine diffusion extracellular to periplasm
   L-alanyl-L-glutamine [extracellular space] <=> L-alanyl-L-glutamine [periplasm]

184. L-alanyl-L-glutamine transport via ABC system, periplasmatic
   L-alanyl-L-glutamine [periplasm] + ATP [cytosol] + H2O [cytosol] => ADP [cytosol] + L-alanyl-L-glutamine [cytosol] + H+ [cytosol] + phosphate [cytosol]

185. L-alanyl-L-glutamate diffusion extracellular to periplasm
   L-alanyl-L-glutamate [extracellular space] <=> L-alanyl-L-glutamate [periplasm]

186. L-alanyl-L-glutamate transport via ABC system, periplasmatic
   L-alanyl-L-glutamate [periplasm] + ATP [cytosol] + H2O [cytosol] => ADP [cytosol] + L-alanyl-L-glutamate [cytosol] + H+ [cytosol] + phosphate [cytosol]

187. L-alanylglycine diffusion extracellular to periplasm
   L-alanylglycine [extracellular space] <=> L-alanylglycine [periplasm]

188. L-alanylglycine transport via ABC system, periplasmatic
   L-alanylglycine [periplasm] + ATP [cytosol] + H2O [cytosol] => ADP [cytosol] + L-alanylglycine [cytosol] + H+ [cytosol] + phosphate [cytosol]

189. L-alanyl-L-histidine diffusion extracellular to periplasm
   L-alanyl-L-histidine [extracellular space] <=> L-alanyl-L-histidine [periplasm]

190. L-alanyl-L-histidine transport via ABC system, periplasmatic
   L-alanyl-L-histidine [periplasm] + ATP [cytosol] + H2O [cytosol] => ADP [cytosol] + L-alanyl-L-histidine [cytosol] + H+ [cytosol] + phosphate [cytosol]

191. L-alanyl-L-leucine diffusion extracellular to periplasm
   L-alanyl-L-leucine [extracellular space] <=> L-alanyl-L-leucine [periplasm]

192. L-alanyl-L-leucine transport via ABC system, periplasmatic
   L-alanyl-L-leucine [periplasm] + ATP [cytosol] + H2O [cytosol] => ADP [cytosol] + L-alanyl-L-leucine [cytosol] + H+ [cytosol] + phosphate [cytosol]

193. L-alanyl-L-threonine diffusion extracellular to periplasm
   L-alanyl-L-threonine [extracellular space] <=> L-alanyl-L-threonine [periplasm]

194. L-alanyl-L-threonine transport via ABC system, periplasmatic
   L-alanyl-L-threonine [periplasm] + ATP [cytosol] + H2O [cytosol] => ADP [cytosol] + L-alanyl-L-threonine [cytosol] + H+ [cytosol] + phosphate [cytosol]

195. D-alanine diffusion extracellular to periplasm
   D-alanine [extracellular space] <=> D-alanine [periplasm]

196. D-Alanine Transport via Proton Symport, periplasmatic
   D-alanine [periplasm] + H+ [periplasm] <=> D-alanine [cytosol] + H+ [cytosol]

197. L-alanine diffusion extracellular to periplasm
   L-alanine [extracellular space] <=> L-alanine [periplasm]

198. Transport of Alanine via Pat4, periplasmatic
   L-alanine [periplasm] <=> L-alanine [cytosol]

199. L-alanine transport in via proton symport, periplasmatic
   L-alanine [periplasm] + H+ [periplasm] => L-alanine [cytosol] + H+ [cytosol]

200. Allantoin diffusion extracellular to periplasm
   Allantoin [extracellular space] <=> Allantoin [periplasm]

201. Allatoin transport in via proton symport, periplasmatic
   Allantoin [periplasm] + H+ [periplasm] <=> Allantoin [cytosol] + H+ [cytosol]

202. 4-Hydroxyalprazolam Glucuronide diffusion extracellular to periplasm
   4-Hydroxyalprazolam Glucuronide [extracellular space] <=> 4-Hydroxyalprazolam Glucuronide [periplasm]

203. Glucuronate transport in via proton symport 4-Hydroxyalprazolam Glucuronide, periplasmatic
   4-Hydroxyalprazolam Glucuronide [periplasm] + H+ [periplasm] => 4-Hydroxyalprazolam Glucuronide [cytosol] + H+ [cytosol]

204. beta-glucuronidase reaction product export 4-Hydroxyalprazolam, periplasmatic
   4-Hydroxyalprazolam [cytosol] => 4-Hydroxyalprazolam [periplasm]

205. 4-Hydroxyalprazolam diffusion extracellular to periplasm
   4-Hydroxyalprazolam [extracellular space] <=> 4-Hydroxyalprazolam [periplasm]

206. Alpha-Hydroxyalprazolam Glucuronide diffusion extracellular to periplasm
   Alpha-Hydroxyalprazolam Glucuronide [extracellular space] <=> Alpha-Hydroxyalprazolam Glucuronide [periplasm]

207. Glucuronate transport in via proton symport Alpha-Hydroxyalprazolam Glucuronide, periplasmatic
   Alpha-Hydroxyalprazolam Glucuronide [periplasm] + H+ [periplasm] => Alpha-Hydroxyalprazolam Glucuronide [cytosol] + H+ [cytosol]

208. beta-glucuronidase reaction product export Alpha-Hydroxyalprazolam, periplasmatic
   Alpha-Hydroxyalprazolam [cytosol] => Alpha-Hydroxyalprazolam [periplasm]

209. Alpha-Hydroxyalprazolam diffusion extracellular to periplasm
   Alpha-Hydroxyalprazolam [extracellular space] <=> Alpha-Hydroxyalprazolam [periplasm]

210. Desmethylalfentanil Glucuronide (AM14 Glucuronide) diffusion extracellular to periplasm
   Desmethylalfentanil Glucuronide (AM14 Glucuronide) [extracellular space] <=> Desmethylalfentanil Glucuronide (AM14 Glucuronide) [periplasm]

211. Glucuronate transport in via proton symport Desmethylalfentanil Glucuronide (AM14 Glucuronide), periplasmatic
   Desmethylalfentanil Glucuronide (AM14 Glucuronide) [periplasm] + H+ [periplasm] => Desmethylalfentanil Glucuronide (AM14 Glucuronide) [cytosol] + H+ [cytosol]

212. beta-glucuronidase reaction product export Desmethylalfentanil (AM14), periplasmatic
   Desmethylalfentanil (AM14) [cytosol] => Desmethylalfentanil (AM14) [periplasm]

213. Desmethylalfentanil (AM14) diffusion extracellular to periplasm
   Desmethylalfentanil (AM14) [extracellular space] <=> Desmethylalfentanil (AM14) [periplasm]

Subsystem: Transport, periplasmatic